Streptomycin biosynthesis - Mycobacterium tuberculosis BT1
KEGG pathway mtut00521
Organism: Mycobacterium tuberculosis BT1 (Prokaryotes > Bacteria > Actinomycetota > Mycobacterium)
The steps and any description are KEGG's general ones. This genome's genes are matched to them by orthology.
Class: Metabolism > Biosynthesis of other secondary metabolites

Streptomycin is an aminocyclitol-aminoglycoside antibiotic produced by Streptomyces griseus. Streptomycin consists of aminocyclitol (streptidine), 6-deoxyhexose (streptose), and N-methyl-L-glucosamine moieties, which are formed by independent biosynthetic pathways. All of the moieties are derived from D-glucose. The streptidine moiety is synthesized via myo-inositol, which is then oxidized at C-1 and transaminated to give scyllo-inosamine. After phosphorylation, the compound is transamidinated by arginine. The same procedure is repeated at the C-3 position. The streptose moiety is made from D-glucose via a dTDP-glucose pathway. The exact biosynthetic route for the N-methyl-L-glucosamine moiety is unknown, though the biosynthetic gene cluster have been proposed.

dTDP-L-Rha biosynthesis, Glc-1P => dTDP-L-Rha (module M00793, complete in this genome):
(1) D-Glucose 1-phosphate => dTDP-glucose. dTTP + D-Glucose 1-phosphate <=> Diphosphate + dTDP-glucose (R02328, EC 2.7.7.24). Catalysed by glucose-1-phosphate thymidylyltransferase: HKBT1_0350.
(2) dTDP-glucose => dTDP-4-oxo-6-deoxy-D-glucose. dTDP-glucose <=> dTDP-4-oxo-6-deoxy-D-glucose + H2O (R06513, EC 4.2.1.46). Catalysed by dTDP-glucose 4,6-dehydratase: rmlB (HKBT1_3667), HKBT1_3995.
(3) dTDP-4-oxo-6-deoxy-D-glucose <=> dTDP-4-dehydro-beta-L-rhamnose (R06514, EC 5.1.3.13). Catalysed by dTDP-4-dehydrorhamnose 3,5-epimerase: rmlC (HKBT1_3668).
(4) dTDP-4-dehydro-beta-L-rhamnose => dTDP-L-rhamnose. dTDP-L-rhamnose + NADP+ <=> dTDP-4-dehydro-beta-L-rhamnose + NADPH + H+ (R02777, EC 1.1.1.133). Catalysed by dTDP-4-dehydrorhamnose reductase: rmlD (HKBT1_3444).

Further reactions:
* D-Glucose 1-phosphate <=> D-Glucose 6-phosphate (R08639, EC 5.4.2.2). Catalysed by phosphoglucomutase: pgmA (HKBT1_3223).
* D-Glucose 6-phosphate <=> 1D-myo-Inositol 3-phosphate (R07324, EC 5.5.1.4). Catalysed by myo-inositol-1-phosphate synthase: ino1 (HKBT1_0051).
* 1D-myo-Inositol 3-phosphate => myo-Inositol. 1D-myo-Inositol 3-phosphate + H2O <=> myo-Inositol + Orthophosphate (R01187, EC 3.1.3.25). Catalysed by myo-inositol-1(or 4)-monophosphatase: impA (HKBT1_1692), suhB (HKBT1_2844).
* D-Glucose => D-Glucose 6-phosphate. ATP + D-Glucose <=> ADP + D-Glucose 6-phosphate (R00299, EC 2.7.1.2). Catalysed by glucokinase: HKBT1_0682.

Compounds on the reference map, across all species:
D-Glucose; D-Glucose 6-phosphate; D-Glucose 1-phosphate; myo-Inositol; Streptomycin; dTDP-4-dehydro-beta-L-rhamnose; 2,4,6/3,5-Pentahydroxycyclohexanone; dTDP-glucose; Streptidine 6-phosphate; Streptomycin 6-phosphate; 1-Amino-1-deoxy-scyllo-inositol; Dihydrostreptomycin 6-phosphate; 1-Amino-1-deoxy-scyllo-inositol 4-phosphate; 1-Guanidino-1-deoxy-scyllo-inositol 4-phosphate; 1D-1-Guanidino-3-amino-1,3-dideoxy-scyllo-inositol; dTDP-L-rhamnose; dTDP-L-dihydrostreptose; 1D-myo-Inositol 3-phosphate; 1-Guanidino-1-deoxy-scyllo-inositol; 1D-1-Guanidino-1-deoxy-3-dehydro-scyllo-inositol; O-(1->4)-alpha-L-Dihydrostreptosyl-streptidine 6-phosphate; NDP-N-methyl-L-glucosamine; N1-Amidinostreptamine 6-phosphate; dTDP-4-oxo-6-deoxy-D-glucose

Modules complete in this genome:
* dTDP-L-Rha biosynthesis, Glc-1P => dTDP-L-Rha (M00793)

Related pathways:
* Polyketide sugar unit biosynthesis
